Cardiolipin Biosynthesis CL(16:0/16:1(11Z)/16:1(11Z)/22:0) (PW012470)

Organism: Saccharomyces cerevisiae S288C
Source: YMDB

Reactions of these enzymes among the pathway's metabolites
1. PA(16:0/16:1(11Z)) + Hydrogen Ion + Cytidine triphosphate => Pyrophosphate + CDP-DG(16:0/16:1(11Z)); enzyme: Phosphatidate cytidylyltransferase (CDS1), Phosphatidate cytidylyltransferase, mitochondrial (TAM41)
2. CDP-DG(16:0/16:1(11Z)) + Glycerol 3-phosphate => PGP(16:0/16:1(11Z)) + Hydrogen Ion + Cytidine monophosphate; enzyme: CDP-diacylglycerol--glycerol-3-phosphate 3-phosphatidyltransferase (PGS1)
3. PGP(16:0/16:1(11Z)) + Water => Phosphate + PG(16:0/16:1(11Z)); enzyme: Phosphatidylglycerophosphatase GEP4, mitochondrial (GEP4)
4. PG(16:0/16:1(11Z)) + CDP-DG(16:1(11Z)/22:0) => Cytidine monophosphate + Hydrogen Ion + CL(16:0/16:1(11Z)/16:1(11Z)/22:0); enzyme: Cardiolipin synthase (CRD1)
5. CL(16:0/16:1(11Z)/16:1(11Z)/22:0) => 1-MLCL(0:0/16:0/16:0/16:0); enzyme: Cld1p (N1P9W4)
6. 2-MLCL(16:0/16:0/16:0/0:0) => CL(16:0/16:1(11Z)/16:1(11Z)/22:0); enzyme: Taz1p (N1NWI7)

Proteins
Probable 1-acyl-sn-glycerol-3-phosphate acyltransferase (SLC1, YDL052C, P33333); Glycerol-3-phosphate O-acyltransferase 1 (GPT1, YBL011W, P32784); Glycerol-3-phosphate O-acyltransferase 2 (GPT2, YKR067W, P36148); Lysophospholipid acyltransferase (ALE1, YOR175C, Q08548); CDP-diacylglycerol--glycerol-3-phosphate 3-phosphatidyltransferase (PGS1, YCL004W, P25578); Phosphatidate cytidylyltransferase (CDS1, YBR029C, P38221); Cardiolipin synthase (CRD1, YDL142C, Q07560); Lipase 5 (TGL5, YOR081C, Q12043); Lipase 4 (TGL4, YKR089C, P36165); Phosphatidylglycerophosphatase GEP4, mitochondrial (GEP4, YHR100C, P38812); Taz1p (N1NWI7); Cld1p (N1P9W4); Mitochondrial distribution and morphology protein 35 (MDM35, YKL053C-A, O60200); Mitochondrial distribution and morphology protein 10 (MDM10, YAL010C, P18409); Maintenance of mitochondrial morphology protein 1 (MMM1, YLL006W, P41800); Mitochondrial distribution and morphology protein 34 (MDM34, YGL219C, P53083); Phosphatidate cytidylyltransferase, mitochondrial (TAM41, YGR046W, P53230); Protein UPS1, mitochondrial (UPS1, YLR193C, Q05776); Lysophosphatidic acid:oleoyl-CoA acyltransferase 1 (LOA1, YPR139C, Q06508); Mitochondrial distribution and morphology protein 12 (MDM12, YOL009C, Q92328)

Metabolites
Coenzyme A; Glycerol 3-phosphate; Pyrophosphate; LPA(16:0/0:0); Cytidine triphosphate; Palmityl-CoA; Dihydroxyacetone phosphate; Cytidine monophosphate; NADPH; NADP; hexadec-2-enoyl-CoA; palmitoyl-CoA; hydron; water; phosphate; PA(16:0/16:1(9Z)); CL(16:0/16:1(11Z)/16:1(11Z)/22:0); 1-MLCL(0:0/16:0/16:0/16:0); 2-MLCL(16:0/16:0/16:0/0:0); CDP-DG(16:0/16:1(11Z)); CDP-DG(16:1(11Z)/22:0); PA(16:0/16:1(11Z)); PGP(16:0/16:1(11Z)); PG(16:0/16:1(11Z)); Glycerone phosphate